LPL_AU3 (Devlin-Moyer/macaw): map01040
Organism: Lactiplantibacillus plantarum WCFS1
8 reactions and 7 genes.

- H2O + Palmitoyl-CoA (n-C16:0CoA) → Hexadecanoate (n-C16:0) + CoA + H+ in the cytosol. Fatty-acid-CoA thioesterase (hexadecanoate) (EC 3.1.2.2, 3.1.2.22), encoded by lp_1686.
- 3-oxo-cis-myristol-7-eoyl-[acyl-carrier protein] + H+ + NADPH → (R)-3-hydroxy-cis-myristol-7-eoyl-[acyl-carrier protein] + NADP+ in the cytosol. 3-oxoacyl-[acyl-carrier-protein] reductase (n-C14:1) (EC 1.1.1.100), encoded by (lp_1674) or (lp_3033) or (lp_0364) or (lp_1668) or (lp_2568) or (lp_2089).
- H+ + Acetoacetyl-ACP + NADPH ⇌ (3R)-3-Hydroxyacyl-[acyl-carrier protein] + NADP+ in the cytosol. 3-oxoacyl-[acyl-carrier-protein] reductase (n-C4:0) (EC 1.1.1.100), encoded by (lp_1674) or (lp_3033) or (lp_0364) or (lp_1668) or (lp_2568) or (lp_2089).
- H2O + Tetradecanoyl-CoA (n-C14:0CoA) → H+ + Tetradecanoate (n-C14:0) + CoA in the cytosol. Fatty-acid-CoA thioesterase (tetradecanoate) (EC 3.1.2.2), encoded by lp_1686.
- 3-oxo-cis-vacc-11-enoyl-[acyl-carrier protein] + NADPH + H+ → NADP+ + (R)-3-hydroxy-cis-vacc-11-enoyl-[acyl-carrier protein] in the cytosol. 3-oxoacyl-[acyl-carrier-protein] reductase (n-C18:1) (EC 1.1.1.100), encoded by (lp_1674) or (lp_3033) or (lp_0364) or (lp_1668) or (lp_2568) or (lp_2089).
- NADPH + H+ + 3-oxo-cis-palm-9-eoyl-[acyl-carrier protein] → (R)-3-hydroxy-cis-palm-9-eoyl-[acyl-carrier protein] + NADP+ in the cytosol. 3-oxoacyl-[acyl-carrier-protein] reductase (n-C16:1) (EC 1.1.1.100), encoded by (lp_1674) or (lp_3033) or (lp_0364) or (lp_1668) or (lp_2568) or (lp_2089).
- 3-oxo-cis-dodec-5-enoyl-[acyl-carrier protein] + H+ + NADPH → (R)-3-hydroxy-cis-dodec-5-enoyl-[acyl-carrier protein] + NADP+ in the cytosol. 3-oxoacyl-[acyl-carrier-protein] reductase (n-C12:1) (EC 1.1.1.100), encoded by (lp_0364) or (lp_1668) or (lp_2568) or (lp_2089) or (lp_1674) or (lp_3033).
- 3-Oxooctadecanoyl-[acyl-carrier protein] + H+ + NADPH ⇌ NADP+ + (R)-3-Hydroxyoctadecanoyl-[acyl-carrier protein] in the cytosol. 3-oxoacyl-[acyl-carrier-protein] reductase (n-C18:0) (EC 1.1.1.100), encoded by (lp_1674) or (lp_3033) or (lp_0364) or (lp_1668) or (lp_2568) or (lp_2089).

Genes: lp_1686, lp_1674, lp_3033, lp_0364, lp_1668, lp_2568, lp_2089